# Teichoic acid biosynthesis - Staphylococcus aureus subsp. aureus TW20 (MRSA)
KEGG pathway suw00552
Organism: Staphylococcus aureus subsp. aureus TW20 (MRSA) (Prokaryotes > Bacteria > Bacilli > Staphylococcus)
Derived from the reference map by orthology, which does not show that the pathway is active here.
Class: Metabolism > Glycan biosynthesis and metabolism

[Reactions]
* di-trans,poly-cis-Undecaprenyl diphosphate => di-trans,poly-cis-Undecaprenyl phosphate. di-trans,poly-cis-Undecaprenyl diphosphate + H2O <=> di-trans,poly-cis-Undecaprenyl phosphate + Orthophosphate (R05627, EC 3.6.1.27). Catalysed by undecaprenyl-diphosphatase: bacA (SATW20_07580).
* UDP-N-acetyl-D-glucosamine + di-trans,poly-cis-Undecaprenyl phosphate => beta-GlcNAc-P-undecaprenol. UDP-N-acetyl-D-glucosamine + di-trans,poly-cis-Undecaprenyl phosphate <=> UDP + beta-GlcNAc-P-undecaprenol (R12808). Catalysed by lipoteichoic acid polyisoprenyl-phosphate beta-N-acetylglucosaminyltransferase: SATW20_07790.
* beta-GlcNAc-P-undecaprenol + Polyglycerolphosphate lipoteichoic acid => (DAG)1 (Glc)2 (GlcNAc)1 (Gro)2 (*)1 (P)2. n beta-GlcNAc-P-undecaprenol + Polyglycerolphosphate lipoteichoic acid <=> n di-trans,poly-cis-Undecaprenyl phosphate + G13185 (R12811). Catalysed by lipoteichoic acid glycosylation protein: SATW20_12360.
* D-Alanine + (DAG)1 (Glc)2 (GlcNAc)1 (Gro)2 (*)1 (P)2 => (Ala)1 (DAG)1 (Glc)2 (GlcNAc)1 (Gro)2 (*)1 (P)2. ATP + D-Alanine + G13185 <=> AMP + Diphosphate + G13186 (R12812, EC 6.1.1.13). Catalysed by D-alanine--poly(phosphoribitol) ligase subunit 1: dltA (SATW20_09320); membrane protein involved in D-alanine export: dltB (SATW20_09330); D-alanine transfer protein: dltD (SATW20_09350); D-alanine--poly(phosphoribitol) ligase subunit 2: dltC (SATW20_09340).
* D-Alanine + (DAG)1 (Gal)2 (Glc)1 (Gro)2 (*)1 (P)2 => (Ala)1 (DAG)1 (Gal)2 (Glc)1 (Gro)2 (*)1 (P)2. ATP + D-Alanine + G13192 <=> AMP + Diphosphate + G13193 (R12904, EC 6.1.1.13). Catalysed by D-alanine--poly(phosphoribitol) ligase subunit 1: dltA; membrane protein involved in D-alanine export: dltB; D-alanine transfer protein: dltD; D-alanine--poly(phosphoribitol) ligase subunit 2: dltC.
* UDP-N-acetyl-D-glucosamine + di-trans,poly-cis-Undecaprenyl phosphate => N-Acetyl-alpha-D-glucosaminyl-diphospho-ditrans,octacis-undecaprenol. UDP-N-acetyl-D-glucosamine + di-trans,poly-cis-Undecaprenyl phosphate <=> N-Acetyl-alpha-D-glucosaminyl-diphospho-ditrans,octacis-undecaprenol + UMP (R12859, EC 2.7.8.33). Catalysed by UDP-GlcNAc:undecaprenyl-phosphate/decaprenyl-phosphate GlcNAc-1-phosphate transferase: tarO (SATW20_08220).
* N-Acetyl-alpha-D-glucosaminyl-diphospho-ditrans,octacis-undecaprenol + UDP-N-acetyl-D-mannosamine => N-Acetyl-beta-D-mannosaminyl-(1->4)-N-acetyl-alpha-D-glucosaminyl-diphospho-ditrans,octacis-undecaprenol. UDP-N-acetyl-D-mannosamine + N-Acetyl-alpha-D-glucosaminyl-diphospho-ditrans,octacis-undecaprenol <=> N-Acetyl-beta-D-mannosaminyl-(1->4)-N-acetyl-alpha-D-glucosaminyl-diphospho-ditrans,octacis-undecaprenol + UDP (R06129, EC 2.4.1.187). Catalysed by N-acetylglucosaminyldiphosphoundecaprenol N-acetyl-beta-D-mannosaminyltransferase: tagA (SATW20_07110).
* N-Acetyl-beta-D-mannosaminyl-(1->4)-N-acetyl-alpha-D-glucosaminyl-diphospho-ditrans,octacis-undecaprenol + CDP-glycerol => 4-O-[(2R)-1-Glycerophospho]-N-acetyl-beta-D-mannosaminyl-(1->4)-N-acetyl-alpha-D-glucosaminyl-diphospho-ditrans,octacis-undecaprenol. CDP-glycerol + N-Acetyl-beta-D-mannosaminyl-(1->4)-N-acetyl-alpha-D-glucosaminyl-diphospho-ditrans,octacis-undecaprenol <=> CMP + 4-O-[(2R)-1-Glycerophospho]-N-acetyl-beta-D-mannosaminyl-(1->4)-N-acetyl-alpha-D-glucosaminyl-diphospho-ditrans,octacis-undecaprenol (R12860, EC 2.7.8.44). Catalysed by teichoic acid glycerol-phosphate primase: tagB (SATW20_07140).
* PolyGroP-WTA + UDP-D-glucose => alpha-Glycosylated WTA. n UDP-D-glucose + PolyGroP-WTA <=> n UDP + alpha-Glycosylated WTA (R12862, EC 2.4.1.52). Catalysed by poly(glycerol-phosphate) alpha-glucosyltransferase: SATW20_06340, SATW20_06350.
* D-Alanine + alpha-Glycosylated WTA => (Ala)1 (Glc)1 (GlcNAc)1 (Gro)2 (ManNAc)1 (*)1 (P)2 (PP-Und)1. ATP + D-Alanine + alpha-Glycosylated WTA <=> AMP + Diphosphate + G13180 (R12863, EC 6.1.1.13). Catalysed by D-alanine--poly(phosphoribitol) ligase subunit 1: dltA; membrane protein involved in D-alanine export: dltB; D-alanine transfer protein: dltD; D-alanine--poly(phosphoribitol) ligase subunit 2: dltC.
* CDP-ribitol + Und-PP-GlcNAc-ManNAc-GroP-RboP => PolyRboP-WTA. n CDP-ribitol + Und-PP-GlcNAc-ManNAc-GroP-RboP <=> n CMP + PolyRboP-WTA (R12865, EC 2.7.8.47). Catalysed by CDP-ribitol ribitolphosphotransferase / teichoic acid ribitol-phosphate polymerase: tarK (SATW20_02550), tarL (SATW20_02590).
* D-Alanine + beta-Glycosylated WTA => (Ala)1 (Glc)1 (GlcNAc)1 (Gro)1 (ManNAc)1 (Rib-ol)2 (*)1 (P)3 (PP-Und)1. ATP + D-Alanine + beta-Glycosylated WTA <=> AMP + Diphosphate + G13171 (R12867, EC 6.1.1.13). Catalysed by D-alanine--poly(phosphoribitol) ligase subunit 1: dltA; membrane protein involved in D-alanine export: dltB; D-alanine transfer protein: dltD; D-alanine--poly(phosphoribitol) ligase subunit 2: dltC.
* CDP-glycerol + 4-O-[(2R)-1-Glycerophospho]-N-acetyl-beta-D-mannosaminyl-(1->4)-N-acetyl-alpha-D-glucosaminyl-diphospho-ditrans,octacis-undecaprenol => (GlcNAc)1 (Gro)2 (ManNAc)1 (P)2 (PP-Und)1. CDP-glycerol + 4-O-[(2R)-1-Glycerophospho]-N-acetyl-beta-D-mannosaminyl-(1->4)-N-acetyl-alpha-D-glucosaminyl-diphospho-ditrans,octacis-undecaprenol <=> CMP + G13172 (R12868, EC 2.7.8.45). Catalysed by teichoic acid glycerol-phosphate transferase: tarF (SATW20_02560).
* (GlcNAc)1 (Gro)2 (ManNAc)1 (P)2 (PP-Und)1 + CDP-ribitol => (GlcNAc)1 (Gro)2 (ManNAc)1 (Rib-ol)1 (*)1 (P)3 (PP-Und)1. n CDP-ribitol + G13172 <=> n CMP + G13173 (R12869, EC 2.7.8.14). Catalysed by CDP-ribitol ribitolphosphotransferase / teichoic acid ribitol-phosphate polymerase: tarK, tarL.
* (GlcNAc)1 (Gro)2 (ManNAc)1 (Rib-ol)1 (*)1 (P)3 (PP-Und)1 + UDP-N-acetyl-D-glucosamine => alpha-O-GlcNAcylated WTA. n UDP-N-acetyl-D-glucosamine + G13173 <=> n UDP + alpha-O-GlcNAcylated WTA (R12870, EC 2.4.1.70). Catalysed by poly(ribitol-phosphate) alpha-N-acetylglucosaminyltransferase: SATW20_10320.
* D-Alanine + alpha-O-GlcNAcylated WTA => (Ala)1 (GlcNAc)2 (Gro)2 (ManNAc)1 (Rib-ol)1 (*)1 (P)3 (PP-Und)1. ATP + D-Alanine + alpha-O-GlcNAcylated WTA <=> AMP + Diphosphate + G13175 (R12871, EC 6.1.1.13). Catalysed by D-alanine--poly(phosphoribitol) ligase subunit 1: dltA; membrane protein involved in D-alanine export: dltB; D-alanine transfer protein: dltD; D-alanine--poly(phosphoribitol) ligase subunit 2: dltC.
* (GlcNAc)1 (Gro)2 (ManNAc)1 (Rib-ol)1 (*)1 (P)3 (PP-Und)1 + UDP-N-acetyl-D-glucosamine => beta-O-GlcNAcylated WTA. n UDP-N-acetyl-D-glucosamine + G13173 <=> n UDP + beta-O-GlcNAcylated WTA (R12872, EC 2.4.1.355). Catalysed by poly(ribitol-phosphate) beta-N-acetylglucosaminyltransferase: SATW20_02600.
* D-Alanine + beta-O-GlcNAcylated WTA => (Ala)1 (GlcNAc)2 (Gro)2 (ManNAc)1 (Rib-ol)1 (*)1 (P)3 (PP-Und)1. ATP + D-Alanine + beta-O-GlcNAcylated WTA <=> AMP + Diphosphate + G13177 (R12873, EC 6.1.1.13). Catalysed by D-alanine--poly(phosphoribitol) ligase subunit 1: dltA; membrane protein involved in D-alanine export: dltB; D-alanine transfer protein: dltD; D-alanine--poly(phosphoribitol) ligase subunit 2: dltC.
* D-Alanine + (GlcNAc)2 (Gro)2 (ManNAc)1 (Rib-ol)1 (*)1 (P)3 (PP-Und)1 => (Ala)1 (GlcNAc)2 (Gro)2 (ManNAc)1 (Rib-ol)1 (*)1 (P)3 (PP-Und)1. ATP + D-Alanine + G13178 <=> AMP + Diphosphate + G13179 (R12875, EC 6.1.1.13). Catalysed by D-alanine--poly(phosphoribitol) ligase subunit 1: dltA; membrane protein involved in D-alanine export: dltB; D-alanine transfer protein: dltD; D-alanine--poly(phosphoribitol) ligase subunit 2: dltC.
* UDP-N-acetyl-alpha-D-glucosamine => UDP-2-acetamido-4-dehydro-2,6-dideoxyglucose. UDP-N-acetyl-alpha-D-glucosamine <=> UDP-2-acetamido-4-dehydro-2,6-dideoxyglucose + H2O (R10266, EC 4.2.1.135). Catalysed by UDP-N-acetylglucosamine 4,6-dehydratase: capD (SATW20_01630).
* UDP-D-glucose + 1,2-Diacyl-sn-glycerol => beta-Glc-DAG. UDP-D-glucose + 1,2-Diacyl-sn-glycerol <=> UDP + beta-Glc-DAG (R12898, EC 2.4.1.315). Catalysed by processive 1,2-diacylglycerol beta-glucosyltransferase: ugtP (SATW20_10140).
* UDP-D-glucose + beta-Glc-DAG => Glc2-DAG. UDP-D-glucose + beta-Glc-DAG <=> UDP + Glc2-DAG (R12899, EC 2.4.1.315). Catalysed by processive 1,2-diacylglycerol beta-glucosyltransferase: ugtP.
* Phosphatidylglycerol + Glc2-DAG => GroP-Glc2DAG. Phosphatidylglycerol + Glc2-DAG <=> 1,2-Diacyl-sn-glycerol + GroP-Glc2DAG (R12900, EC 2.7.8.20). Catalysed by lipoteichoic acid synthase: SATW20_07940.
* Phosphatidylglycerol + GroP-Glc2DAG => Polyglycerolphosphate lipoteichoic acid. n Phosphatidylglycerol + GroP-Glc2DAG <=> n 1,2-Diacyl-sn-glycerol + Polyglycerolphosphate lipoteichoic acid (R12901). Catalysed by lipoteichoic acid synthase: SATW20_07940.
* Phosphatidylglycerol + GroP-Gal-Glc-DAG => Polyglycerolphosphate lipoteichoic acid. n Phosphatidylglycerol + GroP-Gal-Glc-DAG <=> n 1,2-Diacyl-sn-glycerol + Polyglycerolphosphate lipoteichoic acid (R12813). Catalysed by lipoteichoic acid synthase: SATW20_07940.

[Other genes on the map]
* SATW20_10520: putative exported protein [K01005; EC 2.7.8.-]
* msrR (SATW20_13620): putative membrane protein [K01005; EC 2.7.8.-]
* SATW20_24410: putative exported protein [K01005; EC 2.7.8.-]
